The Consensus Genome-Scale Metabolic Model of Yeast (ModelSEED/ModelSEEDDatabase), a genome-scale metabolic model of an organism or community that the file does not name: subsystems with one or two reactions

Cell cycle - yeast
1. acid phosphatase (secreted), EC 3.1.3.2
   FMN + H2O => phosphate + riboflavin  (extracellular)
   Genes: COBRAProtein57 or COBRAProtein18 or COBRAProtein56 or COBRAProtein910
   Evidence: PMID 13405892

Atrazine degradation
1. urea carboxylase, EC 3.5.1.54, 6.3.4.6
   ATP + bicarbonate + urea => ADP + H+ + phosphate + urea-1-carboxylic acid  (cytoplasm)
   Genes: COBRAProtein80
2. allophanate hydrolase, EC 3.5.1.54, 6.3.4.6
   3 H+ + H2O + urea-1-carboxylic acid => 2 ammonium + 2 CO2  (cytoplasm)
   Genes: COBRAProtein80

Various types of N-glycan biosynthesis
1. alpha 1,2-mannosyltransferase, EC 2.4.1.-
   beta-D-mannosyldiacetylchitobiosyldiphosphodolichol + GDP-alpha-D-mannose => alpha-D-mannosyl-beta-D-mannosyldiacetylchitobiosyldiphosphodolichol + GDP + H+  (Golgi)
   Genes: COBRAProtein77 or COBRAProtein79 or COBRAProtein225 or COBRAProtein477 or COBRAProtein563 or COBRAProtein718 or COBRAProtein795 or COBRAProtein846
   Evidence: PMID 14752117, 21623372, 8631921, 9020857
2. beta-1,4 mannosyltransferase, EC 2.4.1.142
   GDP-alpha-D-mannose + N,N'-diacetylchitobiosyldiphosphodolichol => beta-D-mannosyldiacetylchitobiosyldiphosphodolichol + GDP  (cytoplasm)
   Genes: COBRAProtein59
   Evidence: PMID 6368538

Other types of O-glycan biosynthesis
1. alpha 1,2-mannosyltransferase, EC 2.4.1.-
   beta-D-mannosyldiacetylchitobiosyldiphosphodolichol + GDP-alpha-D-mannose => alpha-D-mannosyl-beta-D-mannosyldiacetylchitobiosyldiphosphodolichol + GDP + H+  (Golgi)
   Genes: COBRAProtein77 or COBRAProtein79 or COBRAProtein225 or COBRAProtein477 or COBRAProtein563 or COBRAProtein718 or COBRAProtein795 or COBRAProtein846
   Evidence: PMID 14752117, 21623372, 8631921, 9020857
2. dolichyl-phosphate-mannose--protein mannosyltransferase, EC 2.4.1.109
   dolichyl D-mannosyl phosphate => dolichyl phosphate + H+ + mannan  (endoplasmic reticulum)
   Genes: (COBRAProtein10 and COBRAProtein138) or COBRAProtein137 or COBRAProtein512 or COBRAProtein830

Mannose type O-glycan biosynthesis
1. dolichyl-phosphate-mannose--protein mannosyltransferase, EC 2.4.1.109
   dolichyl D-mannosyl phosphate => dolichyl phosphate + H+ + mannan  (endoplasmic reticulum)
   Genes: (COBRAProtein10 and COBRAProtein138) or COBRAProtein137 or COBRAProtein512 or COBRAProtein830

Carbapenem biosynthesis
1. glutamate 5-kinase, EC 2.7.2.11
   ATP + L-glutamate => ADP + L-gamma-glutamyl phosphate  (cytoplasm)
   Genes: COBRAProtein197
2. glutamate-5-semialdehyde dehydrogenase, EC 1.2.1.41
   H+ + L-gamma-glutamyl phosphate + NADPH => L-glutamic 5-semialdehyde + NADP(+) + phosphate  (cytoplasm)
   Genes: COBRAProtein831

Sulfur relay system
1. hydrogen peroxide reductase (thioredoxin), EC 1.11.1.15
   hydrogen peroxide + TRX1 => 2 H2O + TRX1 disulphide  (peroxisome)
   Genes: (COBRAProtein369 and COBRAProtein599) or (COBRAProtein589 and COBRAProtein599)
   Evidence: PMID 14640681